Porphyrin and chlorophyll metabolism in Streptococcus agalactiae serotype III (strain NEM316)
Subsystem of Path2Models BMID000000141059, a genome-scale metabolic model of Streptococcus agalactiae serotype III (strain NEM316). It holds 4 reactions and 3 genes.
The model assigns no subsystems; reactions are grouped by the KEGG pathway of their KEGG reaction, so a group may be only a fragment of its pathway. Arrows are two-way because the pipeline did not curate directions.

- bis(beta-glucosyluronate)bilirubin + 2 H2O + 3 AH2 <-> 2 D-glucopyranuronate + 3 an oxidized electron acceptor + D-Urobilinogen in the intracellular. Bilirubin beta-diglucuronide glucuronosohydrolase (EC 1.-.-.-, 3.2.1.31), encoded by gbs0671.
- ATP + L-glutamate + tRNA(Glu) <-> diphosphate(3-) + AMP + L-glutamyl-tRNA(Glu) in the intracellular. L-glutamate:tRNA(Glu) ligase (AMP-forming) (EC 6.1.1.17, 6.1.1.24), encoded by gbs0112.
- 2 CO(2) + 2 5'-deoxyadenosine + protoporphyrinogen(2-) + 2 L-methionine zwitterion <-> 2 S-adenosyl-L-methionine + coproporphyrinogen III(4-) in the intracellular. coproporphyrinogen-III:S-adenosyl-L-methionine oxidoreductase(decarboxylating) (EC 1.3.99.22), encoded by gbs0907.
- 2 H(+) + dioxygen + coproporphyrinogen III(4-) <-> 2 CO(2) + 2 H2O + protoporphyrinogen(2-) in the intracellular. Coproporphyrinogen:oxygen oxidoreductase(decarboxylating) (EC 1.3.3.3), encoded by gbs0907.